A KEGG organism pathway
Organism: Chlamydia trachomatis J/6276tet1 (Prokaryotes > Bacteria > Chlamydiota > Chlamydia)
The steps and any description are KEGG's general ones. This genome's genes are matched to them by orthology.

Interactions and regulation (reference wiring, genes placed by orthology):
- L-Arginine is linked to CTJTET1_01990 [artJ] (relation type not given).
- Lipoprotein is linked to the complex of CTJTET1_00795 [lolD] + CTJTET1_00790 [lolC_E_F] (relation type not given).
- L-Arginine/L-Lysine/L-Histidine is linked to the complex of CTJTET1_00675 [artQ] + CTJTET1_00680 [artR] (relation type not given).
- Lipopolysaccharide is linked to the complex of CTJTET1_03480 [lptB] + CTJTET1_04650 [lptG] + CTJTET1_04655 [lptF] (relation type not given).
- Oligopeptide is linked to the complex of CTJTET1_01050 [oppF] + CTJTET1_01055 [oppD] + CTJTET1_01045 [oppC] + CTJTET1_01040 [oppB] + CTJTET1_01035 [oppA] (relation type not given).
- Zinc cation is linked to the complex of CTJTET1_02175 [znuC] + CTJTET1_02180 [znuB] + CTJTET1_02170 [znuA] (relation type not given).
- Zinc cation/Manganese/Fe2+ is linked to the complex of CTJTET1_00365 [troB] + CTJTET1_00375 [troD] + CTJTET1_00370 [troC] + CTJTET1_00360 [troA] (relation type not given).
- Biotin is linked to CTJTET1_01875 [bioY] (relation type not given).
- Biotin is linked to CTJTET1_01875 [bioY] (relation type not given).

Genes:
- CTJTET1_01990: arginine binding protein [K09996]
- CTJTET1_00675: putative ABC-membrane transport protein, inner membrane component [K17077]
- CTJTET1_00680: ABC transporter, ATP-binding component [K23060; EC 7.4.2.1]
- CTJTET1_01035: oligopeptide transport system binding protein [K15580]
- CTJTET1_01040: oligopeptide permease [K15581]
- CTJTET1_01045: oligopeptide transport system membrane permease [K15582]
- CTJTET1_01055: oligopeptide transport system ATP-binding protein [K15583]
- CTJTET1_01050: oligopeptide transport ATPase [K10823]
- CTJTET1_02170: metal transporter, metal-binding component [K09815]
- CTJTET1_02180: metal transporter, membrane permease component [K09816]
- CTJTET1_02175: metal transport system ATP-binding protein [K09817; EC 7.2.2.20]
- CTJTET1_00360: ABC transport protein, solute binding component [K11707]
- CTJTET1_00370: MntB [K11708]
- CTJTET1_00375: ABC transport protein, membrane permease [K11709]
- CTJTET1_00365: rRNA methylase [K11710; EC 7.2.2.5]
- CTJTET1_01875: hypothetical protein [K03523]
- CTJTET1_00790: hypothetical protein [K09808]
- CTJTET1_00795: lipoprotein release ATP-binding component [K09810; EC 7.6.2.-]
- CTJTET1_04655: putative membrane transport protein [K07091]
- CTJTET1_04650: putative membrane transport protein [K11720]
- CTJTET1_03480: ABC transporter ATP-binding protein [K06861; EC 7.5.2.5]

This pathway is ABC transporters - Chlamydia trachomatis J/6276tet1.
KEGG pathway ctjt02010
Class: Environmental Information Processing > Membrane transport

The ATP-binding cassette (ABC) transporters form one of the largest known protein families, and are widespread in bacteria, archaea, and eukaryotes. They couple ATP hydrolysis to active transport of a wide variety of substrates such as ions, sugars, lipids, sterols, peptides, proteins, and drugs. The structure of a prokaryotic ABC transporter usually consists of three components; typically two integral membrane proteins each having six transmembrane segments, two peripheral proteins that bind and hydrolyze ATP, and a periplasmic (or lipoprotein) substrate-binding protein. Many of the genes for the three components form operons as in fact observed in many bacterial and archaeal genomes. On the other hand, in a typical eukaryotic ABC transporter, the membrane spanning protein and the ATP-binding protein are fused, forming a multi-domain protein with the membrane-spanning domain (MSD) and the nucleotide-binding domain (NBD).
